A KEGG organism pathway
Organism: Yersinia pestis Z176003 (Prokaryotes > Bacteria > Enterobacteria > Yersinia)
Projected from a reference pathway through KEGG orthologs, so not all of it need apply to this organism.

[Reaction sequence 1]
Step 1: L-Aspartate => 4-Phospho-L-aspartate. ATP + L-Aspartate <=> ADP + 4-Phospho-L-aspartate (R00480, EC 2.7.2.4). Catalysed by aspartate kinase: lysC (YPZ3_3279); bifunctional aspartokinase / homoserine dehydrogenase 1: thrA (YPZ3_0446); bifunctional aspartokinase / homoserine dehydrogenase 2: metL (YPZ3_0099).
Step 2: 4-Phospho-L-aspartate => L-Aspartate 4-semialdehyde. L-Aspartate 4-semialdehyde + Orthophosphate + NADP+ <=> 4-Phospho-L-aspartate + NADPH + H+ (R02291, EC 1.2.1.11). Catalysed by aspartate-semialdehyde dehydrogenase: asd (YPZ3_2213).
Step 3: L-Aspartate 4-semialdehyde => (2S,4S)-4-Hydroxy-2,3,4,5-tetrahydrodipicolinate. L-Aspartate 4-semialdehyde + Pyruvate <=> (2S,4S)-4-Hydroxy-2,3,4,5-tetrahydrodipicolinate + H2O (R10147, EC 4.3.3.7). Catalysed by 4-hydroxy-tetrahydrodipicolinate synthase: dapA (YPZ3_2698).
Step 4: (2S,4S)-4-Hydroxy-2,3,4,5-tetrahydrodipicolinate => 2,3,4,5-Tetrahydrodipicolinate. 2,3,4,5-Tetrahydrodipicolinate + NAD+ + H2O <=> (2S,4S)-4-Hydroxy-2,3,4,5-tetrahydrodipicolinate + NADH + H+ (R04198, EC 1.17.1.8). Catalysed by 4-hydroxy-tetrahydrodipicolinate reductase: dapB (YPZ3_0466). Alternatively: 2,3,4,5-Tetrahydrodipicolinate + NADP+ + H2O <=> (2S,4S)-4-Hydroxy-2,3,4,5-tetrahydrodipicolinate + NADPH + H+ (R04199, EC 1.17.1.8). Catalysed by 4-hydroxy-tetrahydrodipicolinate reductase: dapB.
Step 5: 2,3,4,5-Tetrahydrodipicolinate => N-Succinyl-2-L-amino-6-oxoheptanedioate. Succinyl-CoA + 2,3,4,5-Tetrahydrodipicolinate + H2O <=> CoA + N-Succinyl-2-L-amino-6-oxoheptanedioate (R04365, EC 2.3.1.117). Catalysed by 2,3,4,5-tetrahydropyridine-2,6-dicarboxylate N-succinyltransferase: dapD (YPZ3_0948).
Step 6: N-Succinyl-2-L-amino-6-oxoheptanedioate <=> N-Succinyl-LL-2,6-diaminoheptanedioate. N-Succinyl-LL-2,6-diaminoheptanedioate + 2-Oxoglutarate <=> N-Succinyl-2-L-amino-6-oxoheptanedioate + L-Glutamate (R04475, EC 2.6.1.17). Catalysed by acetylornithine/N-succinyldiaminopimelate aminotransferase: YPZ3_0149.
Step 7: N-Succinyl-LL-2,6-diaminoheptanedioate => LL-2,6-Diaminoheptanedioate. N-Succinyl-LL-2,6-diaminoheptanedioate + H2O <=> Succinate + LL-2,6-Diaminoheptanedioate (R02734, EC 3.5.1.18). Catalysed by succinyl-diaminopimelate desuccinylase: dapE (YPZ3_2690).
Step 8: LL-2,6-Diaminoheptanedioate <=> meso-2,6-Diaminoheptanedioate (R02735, EC 5.1.1.7). Catalysed by diaminopimelate epimerase: dapF (YPZ3_3400).
Step 9: meso-2,6-Diaminoheptanedioate => L-Lysine. meso-2,6-Diaminoheptanedioate <=> L-Lysine + CO2 (R00451, EC 4.1.1.20). Catalysed by diaminopimelate decarboxylase: lysA (YPZ3_0909).

[Further reactions]
* meso-2,6-Diaminoheptanedioate => UDP-N-acetylmuramoyl-L-alanyl-gamma-D-glutamyl-meso-2,6-diaminopimelate. ATP + UDP-N-acetylmuramoyl-L-alanyl-D-glutamate + meso-2,6-Diaminoheptanedioate <=> ADP + Orthophosphate + UDP-N-acetylmuramoyl-L-alanyl-gamma-D-glutamyl-meso-2,6-diaminopimelate (R02788, EC 6.3.2.13). Catalysed by UDP-N-acetylmuramoyl-L-alanyl-D-glutamate--2,6-diaminopimelate ligase: murE (YPZ3_0528).
* UDP-N-acetylmuramoyl-L-alanyl-gamma-D-glutamyl-meso-2,6-diaminopimelate => UDP-N-acetylmuramoyl-L-alanyl-D-glutamyl-6-carboxy-L-lysyl-D-alanyl-D-alanine. ATP + UDP-N-acetylmuramoyl-L-alanyl-gamma-D-glutamyl-meso-2,6-diaminopimelate + D-Alanyl-D-alanine <=> ADP + Orthophosphate + UDP-N-acetylmuramoyl-L-alanyl-D-glutamyl-6-carboxy-L-lysyl-D-alanyl-D-alanine (R04617, EC 6.3.2.10). Catalysed by UDP-N-acetylmuramoyl-tripeptide--D-alanyl-D-alanine ligase: murF (YPZ3_0529).
* L-Homoserine <=> L-Aspartate 4-semialdehyde. L-Homoserine + NAD+ <=> L-Aspartate 4-semialdehyde + NADH + H+ (R01773, EC 1.1.1.3). Catalysed by bifunctional aspartokinase / homoserine dehydrogenase 1: thrA; bifunctional aspartokinase / homoserine dehydrogenase 2: metL.
* L-Homoserine <=> L-Aspartate 4-semialdehyde. L-Homoserine + NADP+ <=> L-Aspartate 4-semialdehyde + NADPH + H+ (R01775, EC 1.1.1.3). Catalysed by bifunctional aspartokinase / homoserine dehydrogenase 1: thrA; bifunctional aspartokinase / homoserine dehydrogenase 2: metL.

This pathway is Lysine biosynthesis - Yersinia pestis Z176003.
KEGG pathway ypz00300
Class: Metabolism > Amino acid metabolism

[Modules complete in this genome]
* Lysine biosynthesis, succinyl-DAP pathway, aspartate => lysine (M00016)
